Pathway: Starch and sucrose metabolism - Salmonella enterica subsp. enterica serovar 4,[5],12:i:- 08-1736
KEGG pathway seen00500
Organism: Salmonella enterica subsp. enterica serovar 4,[5],12:i:- 08-1736 (Prokaryotes > Bacteria > Enterobacteria > Salmonella)
Derived from the reference map by orthology, which does not show that the pathway is active here.
Class: Metabolism > Carbohydrate metabolism

## Trehalose biosynthesis, D-glucose-1P => trehalose (module M00565, complete in this genome)
(1) D-Glucose 1-phosphate => ADP-glucose. ATP + D-Glucose 1-phosphate <=> Diphosphate + ADP-glucose (R00948, EC 2.7.7.27). Catalysed by glucose-1-phosphate adenylyltransferase: glgC (SE451236_03230).
(2) ADP-glucose => Amylose. ADP-glucose + Amylose <=> ADP + Amylose (R02421, EC 2.4.1.21). Catalysed by starch synthase: glgA (SE451236_03235).
(3) Amylose <=> Starch (R02110, EC 2.4.1.18). Catalysed by 1,4-alpha-glucan branching enzyme: SE451236_03220.
(4) Starch => Maltodextrin. Starch + n H2O <=> (n+1) Maltodextrin (R11261, EC 3.2.1.68). Catalysed by isoamylase: SE451236_13695.
(5) Maltodextrin <=> 1-alpha-D-[(1->4)-alpha-D-Glucosyl](n-1)-alpha-D-glucopyranoside (R01824, EC 5.4.99.15). Catalysed by (1->4)-alpha-D-glucan 1-alpha-D-glucosylmutase: SE451236_13700.
(6) 1-alpha-D-[(1->4)-alpha-D-Glucosyl](n-1)-alpha-D-glucopyranoside => alpha,alpha-Trehalose. 1-alpha-D-[(1->4)-alpha-D-Glucosyl](n-1)-alpha-D-glucopyranoside + H2O <=> alpha,alpha-Trehalose + Maltodextrin (R11256, EC 3.2.1.141). Catalysed by maltooligosyltrehalose trehalohydrolase: SE451236_13705.

## Glycogen degradation, glycogen => glucose-6P (module M00855, complete in this genome)
(1) Starch => D-Glucose 1-phosphate. Starch + Orthophosphate <=> Amylose + D-Glucose 1-phosphate (R02111, EC 2.4.1.1). Catalysed by glycogen phosphorylase: SE451236_03240, SE451236_03335; 4-alpha-glucanotransferase: malQ (SE451236_03340); glycogen debranching enzyme: SE451236_03225.
(2) D-Glucose 1-phosphate <=> D-Glucose 6-phosphate (R08639, EC 5.4.2.2). Catalysed by phosphoglucomutase: SE451236_09515.

## Further reactions
* D-Glucose 1-phosphate => UDP-glucose. UTP + D-Glucose 1-phosphate <=> Diphosphate + UDP-glucose (R00289, EC 2.7.7.9). Catalysed by UTP--glucose-1-phosphate uridylyltransferase: SE451236_14700, SE451236_16700.
* D-Glucose 1-phosphate => CDP-glucose. CTP + D-Glucose 1-phosphate <=> Diphosphate + CDP-glucose (R00956, EC 2.7.7.33). Catalysed by glucose-1-phosphate cytidylyltransferase: SE451236_16670.
* D-Glucose => D-Glucose 6-phosphate. ATP + D-Glucose <=> ADP + D-Glucose 6-phosphate (R00299, EC 2.7.1.2). Catalysed by glucokinase: glk (SE451236_18230).
* alpha,alpha-Trehalose => D-Glucose. alpha,alpha-Trehalose + H2O <=> 2 D-Glucose (R00010, EC 3.2.1.28). Catalysed by alpha,alpha-trehalase: treF (SE451236_02900), treA (SE451236_14920).
* D-Glucose 6-phosphate <=> D-Fructose 6-phosphate (R00771, EC 5.3.1.9). Catalysed by glucose-6-phosphate isomerase: pgi (SE451236_04140).
* UDP-glucose + D-Glucose 6-phosphate => alpha,alpha'-Trehalose 6-phosphate. UDP-glucose + alpha-D-Glucose 6-phosphate <=> UDP + alpha,alpha'-Trehalose 6-phosphate (R02737, EC 2.4.1.15). Catalysed by trehalose 6-phosphate synthase: SE451236_15585.
* alpha,alpha'-Trehalose 6-phosphate => D-Glucose + D-Glucose 6-phosphate. H2O + alpha,alpha'-Trehalose 6-phosphate <=> D-Glucose + D-Glucose 6-phosphate (R00837, EC 3.2.1.93). Catalysed by trehalose-6-phosphate hydrolase: SE451236_05295.
* alpha,alpha'-Trehalose 6-phosphate => alpha,alpha-Trehalose. alpha,alpha'-Trehalose 6-phosphate + H2O <=> alpha,alpha-Trehalose + Orthophosphate (R02778, EC 3.1.3.12). Catalysed by trehalose 6-phosphate phosphatase: SE451236_15590.
* alpha,alpha-Trehalose => alpha,alpha'-Trehalose 6-phosphate. alpha,alpha-Trehalose + Protein N(pi)-phospho-L-histidine <=> alpha,alpha'-Trehalose 6-phosphate + Protein histidine (R02780, EC 2.7.1.201). Catalysed by sugar PTS system EIIA component: SE451236_18390.
* Cellobiose => D-Glucose. Cellobiose + H2O <=> 2 D-Glucose (R00306, EC 3.2.1.21). Catalysed by beta-glucosidase: SE451236_17035.
* Cellobiose => 6-Phospho-beta-D-glucosyl-(1,4)-D-glucose. Protein N(pi)-phospho-L-histidine + Cellobiose <=> Protein histidine + 6-Phospho-beta-D-glucosyl-(1,4)-D-glucose (R11172, EC 2.7.1.205). Catalysed by cellobiose PTS system EIIA component: SE451236_12435; cellobiose PTS system EIIB component: SE451236_12425; cellobiose PTS system EIIC component: SE451236_12430.
* 6-Phospho-beta-D-glucosyl-(1,4)-D-glucose => D-Glucose 6-phosphate + D-Glucose. 6-Phospho-beta-D-glucosyl-(1,4)-D-glucose + H2O <=> D-Glucose + D-Glucose 6-phosphate (R00839, EC 3.2.1.86). Catalysed by 6-phospho-beta-glucosidase: SE451236_12445; 6-phospho-beta-glucosidase: SE451236_02040, SE451236_21365.
* Cellodextrin => Cellobiose + D-Glucose. Cellodextrin + (n-2) H2O <=> (n-2) D-Glucose + Cellobiose (R02887, EC 3.2.1.21). Catalysed by beta-glucosidase: SE451236_17035.
* Starch <=> Dextrin + Maltose (R02112, EC 3.2.1.1). Catalysed by alpha-amylase: malS (SE451236_02600), SE451236_15750.
* Maltose => D-Glucose. Maltose + H2O <=> 2 D-Glucose (R00028, EC 3.2.1.20). Catalysed by alpha-glucosidase: SE451236_08025.
* Maltose => Maltose 6'-phosphate. Protein N(pi)-phospho-L-histidine + Maltose <=> Protein histidine + Maltose 6'-phosphate (R04111, EC 2.7.1.208). Catalysed by sugar PTS system EIIA component: SE451236_18390.
* Maltose => D-Glucose + Amylose. Amylose + n D-Glucose <=> n Maltose (R05196, EC 2.4.1.25). Catalysed by 4-alpha-glucanotransferase: malQ.
* Maltodextrin => Maltose. Maltodextrin + H2O <=> Maltose (R11262, EC 3.2.1.1). Catalysed by alpha-amylase: malS, SE451236_15750.
* Sucrose => D-Glucose + D-Fructose. Sucrose + H2O <=> D-Fructose + D-Glucose (R00801, EC 3.2.1.20). Catalysed by alpha-glucosidase: SE451236_08025.
* D-Fructose => D-Fructose 6-phosphate. ATP + D-Fructose <=> ADP + D-Fructose 6-phosphate (R00760, EC 2.7.1.4). Catalysed by fructokinase: SE451236_07980.
* Sucrose => Sucrose 6-phosphate. Sucrose + Protein N(pi)-phospho-L-histidine <=> Sucrose 6-phosphate + Protein histidine (R00811, EC 2.7.1.211). Catalysed by sucrose PTS system EIIBCA or EIIBC component: SE451236_19070.
* UDP-glucose => Cellulose. UDP-glucose + Cellulose <=> UDP + Cellulose (R02889, EC 2.4.1.12). Catalysed by cellulose synthase (UDP-forming): bcsA (SE451236_02820).
* beta-D-Glucoside => D-Glucose. beta-D-Glucoside + H2O <=> D-Glucose + ROH (R03527, EC 3.2.1.21). Catalysed by beta-glucosidase: SE451236_17035.

## Modules complete in this genome
* Trehalose biosynthesis, D-glucose-1P => trehalose (M00565)
* Glycogen degradation, glycogen => glucose-6P (M00855)
* Glycogen biosynthesis, glucose-1P => glycogen/starch (M00854)
